v1 (niazchebuet/mazie_CH): indole-3-acetate biosynthesis II
Organism: Zea mays
3 reactions.
The model file names no subsystems; reactions are grouped by the subsystem or pathway that their identifiers have in BiGG, VMH, KEGG or MetaCyc, so a group may be only a fragment of its pathway.

1. L-tryptophan,NADPH oxygen oxidoreductase (N-hydroxylating) (R09583[q])
   H+ + NADPH + Oxygen + L-Tryptophan => H2O + NADP + N-Hydroxy-L-Tryptophan  ( Mesophyll plastid)

2. N-hydroxy-L-tryptophan,NADPH oxygen oxidoreductase (N-hydroxylating) (R09584[q])
   H+ + NADPH + Oxygen + N-Hydroxy-L-Tryptophan => H2O + NADP + N,N-Dihydroxy-L-Tryptophan  ( Mesophyll plastid)

3. L-tryptophan,NADPH:oxygen oxidoreductase (N-hydroxylating) (R09585[q])
   H2O + CO2 + Indole-3-Acetaldehyde Oxime => N,N-Dihydroxy-L-Tryptophan  ( Mesophyll plastid)